904144.3 (emmamglass/Gardnerella_Pangenome): Fructose and mannose metabolism
Organism: Gardnerella greenwoodii 101
5 reactions and 5 genes.
The model file names no subsystems; reactions are grouped by the subsystem or pathway that their identifiers have in BiGG, VMH, KEGG or MetaCyc, so a group may be only a fragment of its pathway.
Identifiers like dat:HRM2_08670 are KEGG genes, often of other species, which seem to stand in for this genome's matching genes.

1. Protein-N(pai)-phosphohistidine:sugar N(pai)-phosphotransferase (rxn06224_c), EC 2.7.1.69
   D-Mannitol + Protein N-pros-phosphohistidine <=> Protein histidine + 1-O-phosphonato-D-mannitol  (cytosol)
   Genes: dat:HRM2_08670

2. D-Fructose 1-phosphate D-glyceraldehyde-3-phosphate-lyase (rxn38459_c), EC 4.1.2.13
   D-fructose-1-phosphate <=> D-Glyceraldehyde + Glycerone-phosphate  (cytosol)
   Genes: gva:HMPREF0424_0114

3. ATP:D-fructose 6-phosphotransferase (rxn32658_c), EC 2.7.1.1, 2.7.1.4
   ATP + D-Fructose <=> ADP + H+ + 6-O-phosphonato-beta-D-fructofuranose  (cytosol)
   Genes: gva:HMPREF0424_0462

4. Mannose-1-Phosphate Guanylyltransferase (rxn33633_c), EC 2.7.7.13
   D-Mannose1-phosphate + GTP => PPi + GDP-mannose  (cytosol)
   Genes: ful:C4N20_04100

5. D-Mannose 6-phosphate 1,6-phosphomutase (rxn32754_c), EC 5.4.2.8
   D-Mannose1-phosphate <=> D-mannose-6-phosphate  (cytosol)
   Genes: fsl:EJO69_03760

Genes: dat:HRM2_08670, gva:HMPREF0424_0114, gva:HMPREF0424_0462, ful:C4N20_04100, fsl:EJO69_03760